Lightreactions in an organism or community that the file does not name (part 13 of 21)
Subsystem of Model Exported from COBRA Toolbox (emilpaulitz/PCM), a genome-scale metabolic model of an organism or community that the file does not name. It holds 796 reactions and 101 genes.

579. photosystem II (PSII_h_EXP_182), EC 1.10.3.9
   2 H2O, water [chloroplast] + 4 H+, proton [chloroplast] + 4 Photon [chloroplast] + 2 Plastoquinone-9 [chloroplast] + 0.00851752 prot_G00051 [chloroplast] + 0.00847227 prot_G00218 [chloroplast] + 0.0043989 prot_G00343 [chloroplast] + 0.00585607 prot_G00358 [chloroplast] + 0.00354605 prot_G00440 [chloroplast] + 0.00411388 prot_G00501 [chloroplast] + 0.00334461 prot_G00683 [chloroplast] + 0.0105954 prot_G00802 [chloroplast] + 0.00721216 prot_G00953 [chloroplast] + 0.0118793 prot_G01554 [chloroplast] + 0.0170967 prot_G01574 [chloroplast] + 0.0033811 prot_G01577 [chloroplast] + 0.0254748 prot_G01672 [chloroplast] + 0.0144323 prot_P56761 [chloroplast] + 0.00342562 prot_P56779 [chloroplast] + 0.00150243 prot_P56781 [chloroplast] + 0.0025454 prot_P56782 [chloroplast] + 0.00239724 prot_P56790 [chloroplast] + 0.00163125 prot_P60129 [chloroplast] + 0.00139477 prot_P61839 [chloroplast] + 0.00161446 prot_P62095 [chloroplast] + 0.00152104 prot_P62100 [chloroplast] + 0.00138054 prot_P62109 [chloroplast] + 0.00172321 prot_P62113 [chloroplast] → O2, oxygen [chloroplast] + 4 H+, proton [thylakoidLumen] + 2 Plastoquinol-9 [chloroplast]
   Genes: ATws_4_CG10110 and ATws_4_CG10400 and ATws_4_CG10710 and ATws_4_CG10720 and AtCg00070 and AtCg00080 and AtCg00220 and AtCg00270 and AtCg00300 and AtCg00550 and AtCg00560 and AtCg00570 and AtCg00580 and AtCg00690 and AtCg00700 and ATws_4_1G15590 and ATws_4_1G43070 and ATws_4_1G60760 and ATws_4_1G71530 and ATws_4_2G14110 and ATws_4_2G29430 and ATws_4_3G30190 and ATws_4_3G46140 and ATws_4_4G28450

580. photosystem II (PSII_h_EXP_183), EC 1.10.3.9
   2 H2O, water [chloroplast] + 4 H+, proton [chloroplast] + 4 Photon [chloroplast] + 2 Plastoquinone-9 [chloroplast] + 0.00851752 prot_G00051 [chloroplast] + 0.00847227 prot_G00218 [chloroplast] + 0.0043989 prot_G00343 [chloroplast] + 0.00585607 prot_G00358 [chloroplast] + 0.00354605 prot_G00440 [chloroplast] + 0.00411388 prot_G00501 [chloroplast] + 0.00334461 prot_G00683 [chloroplast] + 0.0105954 prot_G00802 [chloroplast] + 0.00721216 prot_G00953 [chloroplast] + 0.0118793 prot_G01554 [chloroplast] + 0.0033811 prot_G01577 [chloroplast] + 0.0170967 prot_G01602 [chloroplast] + 0.0254748 prot_G01667 [chloroplast] + 0.0144323 prot_P56761 [chloroplast] + 0.00342562 prot_P56779 [chloroplast] + 0.00150243 prot_P56781 [chloroplast] + 0.0025454 prot_P56782 [chloroplast] + 0.00239724 prot_P56790 [chloroplast] + 0.00163125 prot_P60129 [chloroplast] + 0.00139477 prot_P61839 [chloroplast] + 0.00161446 prot_P62095 [chloroplast] + 0.00152104 prot_P62100 [chloroplast] + 0.00138054 prot_P62109 [chloroplast] + 0.00172321 prot_P62113 [chloroplast] → O2, oxygen [chloroplast] + 4 H+, proton [thylakoidLumen] + 2 Plastoquinol-9 [chloroplast]
   Genes: ATws_4_CG10110 and ATws_4_CG10290 and ATws_4_CG10720 and ATws_4_CG10820 and AtCg00070 and AtCg00080 and AtCg00220 and AtCg00270 and AtCg00300 and AtCg00550 and AtCg00560 and AtCg00570 and AtCg00580 and AtCg00690 and AtCg00700 and ATws_4_1G15590 and ATws_4_1G43070 and ATws_4_1G60760 and ATws_4_1G71530 and ATws_4_2G14110 and ATws_4_2G29430 and ATws_4_3G30190 and ATws_4_3G46140 and ATws_4_4G28450

581. photosystem II (PSII_h_EXP_184), EC 1.10.3.9
   2 H2O, water [chloroplast] + 4 H+, proton [chloroplast] + 4 Photon [chloroplast] + 2 Plastoquinone-9 [chloroplast] + 0.00851752 prot_G00051 [chloroplast] + 0.00847227 prot_G00218 [chloroplast] + 0.0043989 prot_G00343 [chloroplast] + 0.00585607 prot_G00358 [chloroplast] + 0.00354605 prot_G00440 [chloroplast] + 0.00411388 prot_G00501 [chloroplast] + 0.00334461 prot_G00683 [chloroplast] + 0.0105954 prot_G00802 [chloroplast] + 0.00721216 prot_G00953 [chloroplast] + 0.0118793 prot_G01554 [chloroplast] + 0.0170967 prot_G01574 [chloroplast] + 0.0033811 prot_G01625 [chloroplast] + 0.0254748 prot_G01667 [chloroplast] + 0.0144323 prot_P56761 [chloroplast] + 0.00342562 prot_P56779 [chloroplast] + 0.00150243 prot_P56781 [chloroplast] + 0.0025454 prot_P56782 [chloroplast] + 0.00239724 prot_P56790 [chloroplast] + 0.00163125 prot_P60129 [chloroplast] + 0.00139477 prot_P61839 [chloroplast] + 0.00161446 prot_P62095 [chloroplast] + 0.00152104 prot_P62100 [chloroplast] + 0.00138054 prot_P62109 [chloroplast] + 0.00172321 prot_P62113 [chloroplast] → O2, oxygen [chloroplast] + 4 H+, proton [thylakoidLumen] + 2 Plastoquinol-9 [chloroplast]
   Genes: ATws_4_CG10110 and ATws_4_CG10290 and ATws_4_CG10710 and ATws_4_CG10830 and AtCg00070 and AtCg00080 and AtCg00220 and AtCg00270 and AtCg00300 and AtCg00550 and AtCg00560 and AtCg00570 and AtCg00580 and AtCg00690 and AtCg00700 and ATws_4_1G15590 and ATws_4_1G43070 and ATws_4_1G60760 and ATws_4_1G71530 and ATws_4_2G14110 and ATws_4_2G29430 and ATws_4_3G30190 and ATws_4_3G46140 and ATws_4_4G28450

582. photosystem II (PSII_h_EXP_185), EC 1.10.3.9
   2 H2O, water [chloroplast] + 4 H+, proton [chloroplast] + 4 Photon [chloroplast] + 2 Plastoquinone-9 [chloroplast] + 0.00851752 prot_G00051 [chloroplast] + 0.00847227 prot_G00218 [chloroplast] + 0.0043989 prot_G00343 [chloroplast] + 0.00585607 prot_G00358 [chloroplast] + 0.00354605 prot_G00440 [chloroplast] + 0.00411388 prot_G00501 [chloroplast] + 0.00334461 prot_G00683 [chloroplast] + 0.0105954 prot_G00802 [chloroplast] + 0.00721216 prot_G00953 [chloroplast] + 0.0118793 prot_G01554 [chloroplast] + 0.0170967 prot_G01588 [chloroplast] + 0.0033811 prot_G01625 [chloroplast] + 0.0254748 prot_G01672 [chloroplast] + 0.0144323 prot_P56761 [chloroplast] + 0.00342562 prot_P56779 [chloroplast] + 0.00150243 prot_P56781 [chloroplast] + 0.0025454 prot_P56782 [chloroplast] + 0.00239724 prot_P56790 [chloroplast] + 0.00163125 prot_P60129 [chloroplast] + 0.00139477 prot_P61839 [chloroplast] + 0.00161446 prot_P62095 [chloroplast] + 0.00152104 prot_P62100 [chloroplast] + 0.00138054 prot_P62109 [chloroplast] + 0.00172321 prot_P62113 [chloroplast] → O2, oxygen [chloroplast] + 4 H+, proton [thylakoidLumen] + 2 Plastoquinol-9 [chloroplast]
   Genes: ATws_4_CG10110 and ATws_4_CG10400 and ATws_4_CG10590 and ATws_4_CG10830 and AtCg00070 and AtCg00080 and AtCg00220 and AtCg00270 and AtCg00300 and AtCg00550 and AtCg00560 and AtCg00570 and AtCg00580 and AtCg00690 and AtCg00700 and ATws_4_1G15590 and ATws_4_1G43070 and ATws_4_1G60760 and ATws_4_1G71530 and ATws_4_2G14110 and ATws_4_2G29430 and ATws_4_3G30190 and ATws_4_3G46140 and ATws_4_4G28450

583. photosystem II (PSII_h_EXP_186), EC 1.10.3.9
   2 H2O, water [chloroplast] + 4 H+, proton [chloroplast] + 4 Photon [chloroplast] + 2 Plastoquinone-9 [chloroplast] + 0.00851752 prot_G00051 [chloroplast] + 0.00847227 prot_G00218 [chloroplast] + 0.0043989 prot_G00343 [chloroplast] + 0.00585607 prot_G00358 [chloroplast] + 0.00354605 prot_G00440 [chloroplast] + 0.00411388 prot_G00501 [chloroplast] + 0.00334461 prot_G00683 [chloroplast] + 0.0105954 prot_G00802 [chloroplast] + 0.00721216 prot_G00953 [chloroplast] + 0.0254748 prot_G01565 [chloroplast] + 0.0170967 prot_G01602 [chloroplast] + 0.0118793 prot_G01611 [chloroplast] + 0.0033811 prot_G01625 [chloroplast] + 0.0144323 prot_P56761 [chloroplast] + 0.00342562 prot_P56779 [chloroplast] + 0.00150243 prot_P56781 [chloroplast] + 0.0025454 prot_P56782 [chloroplast] + 0.00239724 prot_P56790 [chloroplast] + 0.00163125 prot_P60129 [chloroplast] + 0.00139477 prot_P61839 [chloroplast] + 0.00161446 prot_P62095 [chloroplast] + 0.00152104 prot_P62100 [chloroplast] + 0.00138054 prot_P62109 [chloroplast] + 0.00172321 prot_P62113 [chloroplast] → O2, oxygen [chloroplast] + 4 H+, proton [thylakoidLumen] + 2 Plastoquinol-9 [chloroplast]
   Genes: ATws_4_CG10030 and ATws_4_CG10240 and ATws_4_CG10820 and ATws_4_CG10830 and AtCg00070 and AtCg00080 and AtCg00220 and AtCg00270 and AtCg00300 and AtCg00550 and AtCg00560 and AtCg00570 and AtCg00580 and AtCg00690 and AtCg00700 and ATws_4_1G15590 and ATws_4_1G43070 and ATws_4_1G60760 and ATws_4_1G71530 and ATws_4_2G14110 and ATws_4_2G29430 and ATws_4_3G30190 and ATws_4_3G46140 and ATws_4_4G28450

584. photosystem II (PSII_h_EXP_187), EC 1.10.3.9
   2 H2O, water [chloroplast] + 4 H+, proton [chloroplast] + 4 Photon [chloroplast] + 2 Plastoquinone-9 [chloroplast] + 0.00851752 prot_G00051 [chloroplast] + 0.00847227 prot_G00218 [chloroplast] + 0.0043989 prot_G00343 [chloroplast] + 0.00585607 prot_G00358 [chloroplast] + 0.00354605 prot_G00440 [chloroplast] + 0.00411388 prot_G00501 [chloroplast] + 0.00334461 prot_G00683 [chloroplast] + 0.0105954 prot_G00802 [chloroplast] + 0.00721216 prot_G00953 [chloroplast] + 0.0170967 prot_G01574 [chloroplast] + 0.0118793 prot_G01575 [chloroplast] + 0.0033811 prot_G01577 [chloroplast] + 0.0254748 prot_G01667 [chloroplast] + 0.0144323 prot_P56761 [chloroplast] + 0.00342562 prot_P56779 [chloroplast] + 0.00150243 prot_P56781 [chloroplast] + 0.0025454 prot_P56782 [chloroplast] + 0.00239724 prot_P56790 [chloroplast] + 0.00163125 prot_P60129 [chloroplast] + 0.00139477 prot_P61839 [chloroplast] + 0.00161446 prot_P62095 [chloroplast] + 0.00152104 prot_P62100 [chloroplast] + 0.00138054 prot_P62109 [chloroplast] + 0.00172321 prot_P62113 [chloroplast] → O2, oxygen [chloroplast] + 4 H+, proton [thylakoidLumen] + 2 Plastoquinol-9 [chloroplast]
   Genes: ATws_4_CG10180 and ATws_4_CG10290 and ATws_4_CG10710 and ATws_4_CG10720 and AtCg00070 and AtCg00080 and AtCg00220 and AtCg00270 and AtCg00300 and AtCg00550 and AtCg00560 and AtCg00570 and AtCg00580 and AtCg00690 and AtCg00700 and ATws_4_1G15590 and ATws_4_1G43070 and ATws_4_1G60760 and ATws_4_1G71530 and ATws_4_2G14110 and ATws_4_2G29430 and ATws_4_3G30190 and ATws_4_3G46140 and ATws_4_4G28450

585. photosystem II (PSII_h_EXP_188), EC 1.10.3.9
   2 H2O, water [chloroplast] + 4 H+, proton [chloroplast] + 4 Photon [chloroplast] + 2 Plastoquinone-9 [chloroplast] + 0.00851752 prot_G00051 [chloroplast] + 0.00847227 prot_G00218 [chloroplast] + 0.0043989 prot_G00343 [chloroplast] + 0.00585607 prot_G00358 [chloroplast] + 0.00354605 prot_G00440 [chloroplast] + 0.00411388 prot_G00501 [chloroplast] + 0.00334461 prot_G00683 [chloroplast] + 0.0105954 prot_G00802 [chloroplast] + 0.00721216 prot_G00953 [chloroplast] + 0.0118793 prot_G01575 [chloroplast] + 0.0033811 prot_G01577 [chloroplast] + 0.0170967 prot_G01588 [chloroplast] + 0.0254748 prot_G01672 [chloroplast] + 0.0144323 prot_P56761 [chloroplast] + 0.00342562 prot_P56779 [chloroplast] + 0.00150243 prot_P56781 [chloroplast] + 0.0025454 prot_P56782 [chloroplast] + 0.00239724 prot_P56790 [chloroplast] + 0.00163125 prot_P60129 [chloroplast] + 0.00139477 prot_P61839 [chloroplast] + 0.00161446 prot_P62095 [chloroplast] + 0.00152104 prot_P62100 [chloroplast] + 0.00138054 prot_P62109 [chloroplast] + 0.00172321 prot_P62113 [chloroplast] → O2, oxygen [chloroplast] + 4 H+, proton [thylakoidLumen] + 2 Plastoquinol-9 [chloroplast]
   Genes: ATws_4_CG10180 and ATws_4_CG10400 and ATws_4_CG10590 and ATws_4_CG10720 and AtCg00070 and AtCg00080 and AtCg00220 and AtCg00270 and AtCg00300 and AtCg00550 and AtCg00560 and AtCg00570 and AtCg00580 and AtCg00690 and AtCg00700 and ATws_4_1G15590 and ATws_4_1G43070 and ATws_4_1G60760 and ATws_4_1G71530 and ATws_4_2G14110 and ATws_4_2G29430 and ATws_4_3G30190 and ATws_4_3G46140 and ATws_4_4G28450

586. photosystem II (PSII_h_EXP_189), EC 1.10.3.9
   2 H2O, water [chloroplast] + 4 H+, proton [chloroplast] + 4 Photon [chloroplast] + 2 Plastoquinone-9 [chloroplast] + 0.00851752 prot_G00051 [chloroplast] + 0.00847227 prot_G00218 [chloroplast] + 0.0043989 prot_G00343 [chloroplast] + 0.00585607 prot_G00358 [chloroplast] + 0.00354605 prot_G00440 [chloroplast] + 0.00411388 prot_G00501 [chloroplast] + 0.00334461 prot_G00683 [chloroplast] + 0.0105954 prot_G00802 [chloroplast] + 0.00721216 prot_G00953 [chloroplast] + 0.0118793 prot_G01575 [chloroplast] + 0.0170967 prot_G01588 [chloroplast] + 0.0033811 prot_G01625 [chloroplast] + 0.0254748 prot_G01667 [chloroplast] + 0.0144323 prot_P56761 [chloroplast] + 0.00342562 prot_P56779 [chloroplast] + 0.00150243 prot_P56781 [chloroplast] + 0.0025454 prot_P56782 [chloroplast] + 0.00239724 prot_P56790 [chloroplast] + 0.00163125 prot_P60129 [chloroplast] + 0.00139477 prot_P61839 [chloroplast] + 0.00161446 prot_P62095 [chloroplast] + 0.00152104 prot_P62100 [chloroplast] + 0.00138054 prot_P62109 [chloroplast] + 0.00172321 prot_P62113 [chloroplast] → O2, oxygen [chloroplast] + 4 H+, proton [thylakoidLumen] + 2 Plastoquinol-9 [chloroplast]
   Genes: ATws_4_CG10180 and ATws_4_CG10290 and ATws_4_CG10590 and ATws_4_CG10830 and AtCg00070 and AtCg00080 and AtCg00220 and AtCg00270 and AtCg00300 and AtCg00550 and AtCg00560 and AtCg00570 and AtCg00580 and AtCg00690 and AtCg00700 and ATws_4_1G15590 and ATws_4_1G43070 and ATws_4_1G60760 and ATws_4_1G71530 and ATws_4_2G14110 and ATws_4_2G29430 and ATws_4_3G30190 and ATws_4_3G46140 and ATws_4_4G28450

587. photosystem II (PSII_h_EXP_19), EC 1.10.3.9
   2 H2O, water [chloroplast] + 4 H+, proton [chloroplast] + 4 Photon [chloroplast] + 2 Plastoquinone-9 [chloroplast] + 0.00851752 prot_G00051 [chloroplast] + 0.00847227 prot_G00218 [chloroplast] + 0.0043989 prot_G00343 [chloroplast] + 0.00585607 prot_G00358 [chloroplast] + 0.00354605 prot_G00440 [chloroplast] + 0.00411388 prot_G00501 [chloroplast] + 0.00334461 prot_G00683 [chloroplast] + 0.00721216 prot_G00953 [chloroplast] + 0.0106338 prot_G01359 [chloroplast] + 0.0118793 prot_G01554 [chloroplast] + 0.0170967 prot_G01602 [chloroplast] + 0.0033811 prot_G01625 [chloroplast] + 0.0254748 prot_G01672 [chloroplast] + 0.0144323 prot_P56761 [chloroplast] + 0.00342562 prot_P56779 [chloroplast] + 0.00150243 prot_P56781 [chloroplast] + 0.0025454 prot_P56782 [chloroplast] + 0.00239724 prot_P56790 [chloroplast] + 0.00163125 prot_P60129 [chloroplast] + 0.00139477 prot_P61839 [chloroplast] + 0.00161446 prot_P62095 [chloroplast] + 0.00152104 prot_P62100 [chloroplast] + 0.00138054 prot_P62109 [chloroplast] + 0.00172321 prot_P62113 [chloroplast] → O2, oxygen [chloroplast] + 4 H+, proton [thylakoidLumen] + 2 Plastoquinol-9 [chloroplast]
   Genes: ATws_4_CG10110 and ATws_4_CG10400 and ATws_4_CG10820 and ATws_4_CG10830 and AtCg00070 and AtCg00080 and AtCg00220 and AtCg00270 and AtCg00300 and AtCg00550 and AtCg00560 and AtCg00570 and AtCg00580 and AtCg00690 and AtCg00700 and ATws_4_1G15590 and ATws_4_1G43070 and ATws_4_1G60760 and ATws_4_1G71530 and ATws_4_2G14110 and ATws_4_2G29430 and ATws_4_3G30190 and ATws_4_4G28450 and ATws_4_5G64980

588. photosystem II (PSII_h_EXP_190), EC 1.10.3.9
   2 H2O, water [chloroplast] + 4 H+, proton [chloroplast] + 4 Photon [chloroplast] + 2 Plastoquinone-9 [chloroplast] + 0.00851752 prot_G00051 [chloroplast] + 0.00847227 prot_G00218 [chloroplast] + 0.0043989 prot_G00343 [chloroplast] + 0.00585607 prot_G00358 [chloroplast] + 0.00354605 prot_G00440 [chloroplast] + 0.00411388 prot_G00501 [chloroplast] + 0.00334461 prot_G00683 [chloroplast] + 0.0105954 prot_G00802 [chloroplast] + 0.00721216 prot_G00953 [chloroplast] + 0.0118793 prot_G01554 [chloroplast] + 0.0254748 prot_G01565 [chloroplast] + 0.0033811 prot_G01577 [chloroplast] + 0.0170967 prot_G01602 [chloroplast] + 0.0144323 prot_P56761 [chloroplast] + 0.00342562 prot_P56779 [chloroplast] + 0.00150243 prot_P56781 [chloroplast] + 0.0025454 prot_P56782 [chloroplast] + 0.00239724 prot_P56790 [chloroplast] + 0.00163125 prot_P60129 [chloroplast] + 0.00139477 prot_P61839 [chloroplast] + 0.00161446 prot_P62095 [chloroplast] + 0.00152104 prot_P62100 [chloroplast] + 0.00138054 prot_P62109 [chloroplast] + 0.00172321 prot_P62113 [chloroplast] → O2, oxygen [chloroplast] + 4 H+, proton [thylakoidLumen] + 2 Plastoquinol-9 [chloroplast]
   Genes: ATws_4_CG10110 and ATws_4_CG10240 and ATws_4_CG10720 and ATws_4_CG10820 and AtCg00070 and AtCg00080 and AtCg00220 and AtCg00270 and AtCg00300 and AtCg00550 and AtCg00560 and AtCg00570 and AtCg00580 and AtCg00690 and AtCg00700 and ATws_4_1G15590 and ATws_4_1G43070 and ATws_4_1G60760 and ATws_4_1G71530 and ATws_4_2G14110 and ATws_4_2G29430 and ATws_4_3G30190 and ATws_4_3G46140 and ATws_4_4G28450

589. photosystem II (PSII_h_EXP_191), EC 1.10.3.9
   2 H2O, water [chloroplast] + 4 H+, proton [chloroplast] + 4 Photon [chloroplast] + 2 Plastoquinone-9 [chloroplast] + 0.00851752 prot_G00051 [chloroplast] + 0.00847227 prot_G00218 [chloroplast] + 0.0043989 prot_G00343 [chloroplast] + 0.00585607 prot_G00358 [chloroplast] + 0.00354605 prot_G00440 [chloroplast] + 0.00411388 prot_G00501 [chloroplast] + 0.00334461 prot_G00683 [chloroplast] + 0.0105954 prot_G00802 [chloroplast] + 0.00721216 prot_G00953 [chloroplast] + 0.0118793 prot_G01554 [chloroplast] + 0.0254748 prot_G01565 [chloroplast] + 0.0170967 prot_G01574 [chloroplast] + 0.0033811 prot_G01625 [chloroplast] + 0.0144323 prot_P56761 [chloroplast] + 0.00342562 prot_P56779 [chloroplast] + 0.00150243 prot_P56781 [chloroplast] + 0.0025454 prot_P56782 [chloroplast] + 0.00239724 prot_P56790 [chloroplast] + 0.00163125 prot_P60129 [chloroplast] + 0.00139477 prot_P61839 [chloroplast] + 0.00161446 prot_P62095 [chloroplast] + 0.00152104 prot_P62100 [chloroplast] + 0.00138054 prot_P62109 [chloroplast] + 0.00172321 prot_P62113 [chloroplast] → O2, oxygen [chloroplast] + 4 H+, proton [thylakoidLumen] + 2 Plastoquinol-9 [chloroplast]
   Genes: ATws_4_CG10110 and ATws_4_CG10240 and ATws_4_CG10710 and ATws_4_CG10830 and AtCg00070 and AtCg00080 and AtCg00220 and AtCg00270 and AtCg00300 and AtCg00550 and AtCg00560 and AtCg00570 and AtCg00580 and AtCg00690 and AtCg00700 and ATws_4_1G15590 and ATws_4_1G43070 and ATws_4_1G60760 and ATws_4_1G71530 and ATws_4_2G14110 and ATws_4_2G29430 and ATws_4_3G30190 and ATws_4_3G46140 and ATws_4_4G28450

590. photosystem II (PSII_h_EXP_192), EC 1.10.3.9
   2 H2O, water [chloroplast] + 4 H+, proton [chloroplast] + 4 Photon [chloroplast] + 2 Plastoquinone-9 [chloroplast] + 0.00851752 prot_G00051 [chloroplast] + 0.00847227 prot_G00218 [chloroplast] + 0.0043989 prot_G00343 [chloroplast] + 0.00585607 prot_G00358 [chloroplast] + 0.00354605 prot_G00440 [chloroplast] + 0.00411388 prot_G00501 [chloroplast] + 0.00334461 prot_G00683 [chloroplast] + 0.0105954 prot_G00802 [chloroplast] + 0.00721216 prot_G00953 [chloroplast] + 0.0170967 prot_G01574 [chloroplast] + 0.0033811 prot_G01577 [chloroplast] + 0.0118793 prot_G01611 [chloroplast] + 0.0254748 prot_G01672 [chloroplast] + 0.0144323 prot_P56761 [chloroplast] + 0.00342562 prot_P56779 [chloroplast] + 0.00150243 prot_P56781 [chloroplast] + 0.0025454 prot_P56782 [chloroplast] + 0.00239724 prot_P56790 [chloroplast] + 0.00163125 prot_P60129 [chloroplast] + 0.00139477 prot_P61839 [chloroplast] + 0.00161446 prot_P62095 [chloroplast] + 0.00152104 prot_P62100 [chloroplast] + 0.00138054 prot_P62109 [chloroplast] + 0.00172321 prot_P62113 [chloroplast] → O2, oxygen [chloroplast] + 4 H+, proton [thylakoidLumen] + 2 Plastoquinol-9 [chloroplast]
   Genes: ATws_4_CG10030 and ATws_4_CG10400 and ATws_4_CG10710 and ATws_4_CG10720 and AtCg00070 and AtCg00080 and AtCg00220 and AtCg00270 and AtCg00300 and AtCg00550 and AtCg00560 and AtCg00570 and AtCg00580 and AtCg00690 and AtCg00700 and ATws_4_1G15590 and ATws_4_1G43070 and ATws_4_1G60760 and ATws_4_1G71530 and ATws_4_2G14110 and ATws_4_2G29430 and ATws_4_3G30190 and ATws_4_3G46140 and ATws_4_4G28450

591. photosystem II (PSII_h_EXP_193), EC 1.10.3.9
   2 H2O, water [chloroplast] + 4 H+, proton [chloroplast] + 4 Photon [chloroplast] + 2 Plastoquinone-9 [chloroplast] + 0.00851752 prot_G00051 [chloroplast] + 0.00847227 prot_G00218 [chloroplast] + 0.0043989 prot_G00343 [chloroplast] + 0.00585607 prot_G00358 [chloroplast] + 0.00354605 prot_G00440 [chloroplast] + 0.00411388 prot_G00501 [chloroplast] + 0.00334461 prot_G00683 [chloroplast] + 0.0105954 prot_G00802 [chloroplast] + 0.00721216 prot_G00953 [chloroplast] + 0.0033811 prot_G01577 [chloroplast] + 0.0170967 prot_G01602 [chloroplast] + 0.0118793 prot_G01611 [chloroplast] + 0.0254748 prot_G01667 [chloroplast] + 0.0144323 prot_P56761 [chloroplast] + 0.00342562 prot_P56779 [chloroplast] + 0.00150243 prot_P56781 [chloroplast] + 0.0025454 prot_P56782 [chloroplast] + 0.00239724 prot_P56790 [chloroplast] + 0.00163125 prot_P60129 [chloroplast] + 0.00139477 prot_P61839 [chloroplast] + 0.00161446 prot_P62095 [chloroplast] + 0.00152104 prot_P62100 [chloroplast] + 0.00138054 prot_P62109 [chloroplast] + 0.00172321 prot_P62113 [chloroplast] → O2, oxygen [chloroplast] + 4 H+, proton [thylakoidLumen] + 2 Plastoquinol-9 [chloroplast]
   Genes: ATws_4_CG10030 and ATws_4_CG10290 and ATws_4_CG10720 and ATws_4_CG10820 and AtCg00070 and AtCg00080 and AtCg00220 and AtCg00270 and AtCg00300 and AtCg00550 and AtCg00560 and AtCg00570 and AtCg00580 and AtCg00690 and AtCg00700 and ATws_4_1G15590 and ATws_4_1G43070 and ATws_4_1G60760 and ATws_4_1G71530 and ATws_4_2G14110 and ATws_4_2G29430 and ATws_4_3G30190 and ATws_4_3G46140 and ATws_4_4G28450

592. photosystem II (PSII_h_EXP_194), EC 1.10.3.9
   2 H2O, water [chloroplast] + 4 H+, proton [chloroplast] + 4 Photon [chloroplast] + 2 Plastoquinone-9 [chloroplast] + 0.00851752 prot_G00051 [chloroplast] + 0.00847227 prot_G00218 [chloroplast] + 0.0043989 prot_G00343 [chloroplast] + 0.00585607 prot_G00358 [chloroplast] + 0.00354605 prot_G00440 [chloroplast] + 0.00411388 prot_G00501 [chloroplast] + 0.00334461 prot_G00683 [chloroplast] + 0.0105954 prot_G00802 [chloroplast] + 0.00721216 prot_G00953 [chloroplast] + 0.0170967 prot_G01574 [chloroplast] + 0.0118793 prot_G01611 [chloroplast] + 0.0033811 prot_G01625 [chloroplast] + 0.0254748 prot_G01667 [chloroplast] + 0.0144323 prot_P56761 [chloroplast] + 0.00342562 prot_P56779 [chloroplast] + 0.00150243 prot_P56781 [chloroplast] + 0.0025454 prot_P56782 [chloroplast] + 0.00239724 prot_P56790 [chloroplast] + 0.00163125 prot_P60129 [chloroplast] + 0.00139477 prot_P61839 [chloroplast] + 0.00161446 prot_P62095 [chloroplast] + 0.00152104 prot_P62100 [chloroplast] + 0.00138054 prot_P62109 [chloroplast] + 0.00172321 prot_P62113 [chloroplast] → O2, oxygen [chloroplast] + 4 H+, proton [thylakoidLumen] + 2 Plastoquinol-9 [chloroplast]
   Genes: ATws_4_CG10030 and ATws_4_CG10290 and ATws_4_CG10710 and ATws_4_CG10830 and AtCg00070 and AtCg00080 and AtCg00220 and AtCg00270 and AtCg00300 and AtCg00550 and AtCg00560 and AtCg00570 and AtCg00580 and AtCg00690 and AtCg00700 and ATws_4_1G15590 and ATws_4_1G43070 and ATws_4_1G60760 and ATws_4_1G71530 and ATws_4_2G14110 and ATws_4_2G29430 and ATws_4_3G30190 and ATws_4_3G46140 and ATws_4_4G28450

593. photosystem II (PSII_h_EXP_195), EC 1.10.3.9
   2 H2O, water [chloroplast] + 4 H+, proton [chloroplast] + 4 Photon [chloroplast] + 2 Plastoquinone-9 [chloroplast] + 0.00851752 prot_G00051 [chloroplast] + 0.00847227 prot_G00218 [chloroplast] + 0.0043989 prot_G00343 [chloroplast] + 0.00585607 prot_G00358 [chloroplast] + 0.00354605 prot_G00440 [chloroplast] + 0.00411388 prot_G00501 [chloroplast] + 0.00334461 prot_G00683 [chloroplast] + 0.0105954 prot_G00802 [chloroplast] + 0.00721216 prot_G00953 [chloroplast] + 0.0254748 prot_G01565 [chloroplast] + 0.0170967 prot_G01574 [chloroplast] + 0.0118793 prot_G01575 [chloroplast] + 0.0033811 prot_G01577 [chloroplast] + 0.0144323 prot_P56761 [chloroplast] + 0.00342562 prot_P56779 [chloroplast] + 0.00150243 prot_P56781 [chloroplast] + 0.0025454 prot_P56782 [chloroplast] + 0.00239724 prot_P56790 [chloroplast] + 0.00163125 prot_P60129 [chloroplast] + 0.00139477 prot_P61839 [chloroplast] + 0.00161446 prot_P62095 [chloroplast] + 0.00152104 prot_P62100 [chloroplast] + 0.00138054 prot_P62109 [chloroplast] + 0.00172321 prot_P62113 [chloroplast] → O2, oxygen [chloroplast] + 4 H+, proton [thylakoidLumen] + 2 Plastoquinol-9 [chloroplast]
   Genes: ATws_4_CG10180 and ATws_4_CG10240 and ATws_4_CG10710 and ATws_4_CG10720 and AtCg00070 and AtCg00080 and AtCg00220 and AtCg00270 and AtCg00300 and AtCg00550 and AtCg00560 and AtCg00570 and AtCg00580 and AtCg00690 and AtCg00700 and ATws_4_1G15590 and ATws_4_1G43070 and ATws_4_1G60760 and ATws_4_1G71530 and ATws_4_2G14110 and ATws_4_2G29430 and ATws_4_3G30190 and ATws_4_3G46140 and ATws_4_4G28450

594. photosystem II (PSII_h_EXP_196), EC 1.10.3.9
   2 H2O, water [chloroplast] + 4 H+, proton [chloroplast] + 4 Photon [chloroplast] + 2 Plastoquinone-9 [chloroplast] + 0.00851752 prot_G00051 [chloroplast] + 0.00847227 prot_G00218 [chloroplast] + 0.0043989 prot_G00343 [chloroplast] + 0.00585607 prot_G00358 [chloroplast] + 0.00354605 prot_G00440 [chloroplast] + 0.00411388 prot_G00501 [chloroplast] + 0.00334461 prot_G00683 [chloroplast] + 0.0105954 prot_G00802 [chloroplast] + 0.00721216 prot_G00953 [chloroplast] + 0.0170967 prot_G01588 [chloroplast] + 0.0118793 prot_G01611 [chloroplast] + 0.0033811 prot_G01625 [chloroplast] + 0.0254748 prot_G01672 [chloroplast] + 0.0144323 prot_P56761 [chloroplast] + 0.00342562 prot_P56779 [chloroplast] + 0.00150243 prot_P56781 [chloroplast] + 0.0025454 prot_P56782 [chloroplast] + 0.00239724 prot_P56790 [chloroplast] + 0.00163125 prot_P60129 [chloroplast] + 0.00139477 prot_P61839 [chloroplast] + 0.00161446 prot_P62095 [chloroplast] + 0.00152104 prot_P62100 [chloroplast] + 0.00138054 prot_P62109 [chloroplast] + 0.00172321 prot_P62113 [chloroplast] → O2, oxygen [chloroplast] + 4 H+, proton [thylakoidLumen] + 2 Plastoquinol-9 [chloroplast]
   Genes: ATws_4_CG10030 and ATws_4_CG10400 and ATws_4_CG10590 and ATws_4_CG10830 and AtCg00070 and AtCg00080 and AtCg00220 and AtCg00270 and AtCg00300 and AtCg00550 and AtCg00560 and AtCg00570 and AtCg00580 and AtCg00690 and AtCg00700 and ATws_4_1G15590 and ATws_4_1G43070 and ATws_4_1G60760 and ATws_4_1G71530 and ATws_4_2G14110 and ATws_4_2G29430 and ATws_4_3G30190 and ATws_4_3G46140 and ATws_4_4G28450

595. photosystem II (PSII_h_EXP_197), EC 1.10.3.9
   2 H2O, water [chloroplast] + 4 H+, proton [chloroplast] + 4 Photon [chloroplast] + 2 Plastoquinone-9 [chloroplast] + 0.00851752 prot_G00051 [chloroplast] + 0.00847227 prot_G00218 [chloroplast] + 0.0043989 prot_G00343 [chloroplast] + 0.00585607 prot_G00358 [chloroplast] + 0.00354605 prot_G00440 [chloroplast] + 0.00411388 prot_G00501 [chloroplast] + 0.00334461 prot_G00683 [chloroplast] + 0.0105954 prot_G00802 [chloroplast] + 0.00721216 prot_G00953 [chloroplast] + 0.0254748 prot_G01565 [chloroplast] + 0.0118793 prot_G01575 [chloroplast] + 0.0170967 prot_G01588 [chloroplast] + 0.0033811 prot_G01625 [chloroplast] + 0.0144323 prot_P56761 [chloroplast] + 0.00342562 prot_P56779 [chloroplast] + 0.00150243 prot_P56781 [chloroplast] + 0.0025454 prot_P56782 [chloroplast] + 0.00239724 prot_P56790 [chloroplast] + 0.00163125 prot_P60129 [chloroplast] + 0.00139477 prot_P61839 [chloroplast] + 0.00161446 prot_P62095 [chloroplast] + 0.00152104 prot_P62100 [chloroplast] + 0.00138054 prot_P62109 [chloroplast] + 0.00172321 prot_P62113 [chloroplast] → O2, oxygen [chloroplast] + 4 H+, proton [thylakoidLumen] + 2 Plastoquinol-9 [chloroplast]
   Genes: ATws_4_CG10180 and ATws_4_CG10240 and ATws_4_CG10590 and ATws_4_CG10830 and AtCg00070 and AtCg00080 and AtCg00220 and AtCg00270 and AtCg00300 and AtCg00550 and AtCg00560 and AtCg00570 and AtCg00580 and AtCg00690 and AtCg00700 and ATws_4_1G15590 and ATws_4_1G43070 and ATws_4_1G60760 and ATws_4_1G71530 and ATws_4_2G14110 and ATws_4_2G29430 and ATws_4_3G30190 and ATws_4_3G46140 and ATws_4_4G28450

596. photosystem II (PSII_h_EXP_198), EC 1.10.3.9
   2 H2O, water [chloroplast] + 4 H+, proton [chloroplast] + 4 Photon [chloroplast] + 2 Plastoquinone-9 [chloroplast] + 0.00851752 prot_G00051 [chloroplast] + 0.00847227 prot_G00218 [chloroplast] + 0.0043989 prot_G00343 [chloroplast] + 0.00585607 prot_G00358 [chloroplast] + 0.00354605 prot_G00440 [chloroplast] + 0.00411388 prot_G00501 [chloroplast] + 0.00334461 prot_G00683 [chloroplast] + 0.0105954 prot_G00802 [chloroplast] + 0.00721216 prot_G00953 [chloroplast] + 0.0118793 prot_G01554 [chloroplast] + 0.0170967 prot_G01574 [chloroplast] + 0.0033811 prot_G01577 [chloroplast] + 0.0254748 prot_G01667 [chloroplast] + 0.0144323 prot_P56761 [chloroplast] + 0.00342562 prot_P56779 [chloroplast] + 0.00150243 prot_P56781 [chloroplast] + 0.0025454 prot_P56782 [chloroplast] + 0.00239724 prot_P56790 [chloroplast] + 0.00163125 prot_P60129 [chloroplast] + 0.00139477 prot_P61839 [chloroplast] + 0.00161446 prot_P62095 [chloroplast] + 0.00152104 prot_P62100 [chloroplast] + 0.00138054 prot_P62109 [chloroplast] + 0.00172321 prot_P62113 [chloroplast] → O2, oxygen [chloroplast] + 4 H+, proton [thylakoidLumen] + 2 Plastoquinol-9 [chloroplast]
   Genes: ATws_4_CG10110 and ATws_4_CG10290 and ATws_4_CG10710 and ATws_4_CG10720 and AtCg00070 and AtCg00080 and AtCg00220 and AtCg00270 and AtCg00300 and AtCg00550 and AtCg00560 and AtCg00570 and AtCg00580 and AtCg00690 and AtCg00700 and ATws_4_1G15590 and ATws_4_1G43070 and ATws_4_1G60760 and ATws_4_1G71530 and ATws_4_2G14110 and ATws_4_2G29430 and ATws_4_3G30190 and ATws_4_3G46140 and ATws_4_4G28450

597. photosystem II (PSII_h_EXP_199), EC 1.10.3.9
   2 H2O, water [chloroplast] + 4 H+, proton [chloroplast] + 4 Photon [chloroplast] + 2 Plastoquinone-9 [chloroplast] + 0.00851752 prot_G00051 [chloroplast] + 0.00847227 prot_G00218 [chloroplast] + 0.0043989 prot_G00343 [chloroplast] + 0.00585607 prot_G00358 [chloroplast] + 0.00354605 prot_G00440 [chloroplast] + 0.00411388 prot_G00501 [chloroplast] + 0.00334461 prot_G00683 [chloroplast] + 0.0105954 prot_G00802 [chloroplast] + 0.00721216 prot_G00953 [chloroplast] + 0.0118793 prot_G01554 [chloroplast] + 0.0033811 prot_G01577 [chloroplast] + 0.0170967 prot_G01588 [chloroplast] + 0.0254748 prot_G01672 [chloroplast] + 0.0144323 prot_P56761 [chloroplast] + 0.00342562 prot_P56779 [chloroplast] + 0.00150243 prot_P56781 [chloroplast] + 0.0025454 prot_P56782 [chloroplast] + 0.00239724 prot_P56790 [chloroplast] + 0.00163125 prot_P60129 [chloroplast] + 0.00139477 prot_P61839 [chloroplast] + 0.00161446 prot_P62095 [chloroplast] + 0.00152104 prot_P62100 [chloroplast] + 0.00138054 prot_P62109 [chloroplast] + 0.00172321 prot_P62113 [chloroplast] → O2, oxygen [chloroplast] + 4 H+, proton [thylakoidLumen] + 2 Plastoquinol-9 [chloroplast]
   Genes: ATws_4_CG10110 and ATws_4_CG10400 and ATws_4_CG10590 and ATws_4_CG10720 and AtCg00070 and AtCg00080 and AtCg00220 and AtCg00270 and AtCg00300 and AtCg00550 and AtCg00560 and AtCg00570 and AtCg00580 and AtCg00690 and AtCg00700 and ATws_4_1G15590 and ATws_4_1G43070 and ATws_4_1G60760 and ATws_4_1G71530 and ATws_4_2G14110 and ATws_4_2G29430 and ATws_4_3G30190 and ATws_4_3G46140 and ATws_4_4G28450

598. photosystem II (PSII_h_EXP_2), EC 1.10.3.9
   2 H2O, water [chloroplast] + 4 H+, proton [chloroplast] + 4 Photon [chloroplast] + 2 Plastoquinone-9 [chloroplast] + 0.00851752 prot_G00051 [chloroplast] + 0.00847227 prot_G00218 [chloroplast] + 0.0043989 prot_G00343 [chloroplast] + 0.00585607 prot_G00358 [chloroplast] + 0.00354605 prot_G00440 [chloroplast] + 0.00411388 prot_G00501 [chloroplast] + 0.00334461 prot_G00683 [chloroplast] + 0.00721216 prot_G00953 [chloroplast] + 0.0106338 prot_G01359 [chloroplast] + 0.0170967 prot_G01574 [chloroplast] + 0.0118793 prot_G01581 [chloroplast] + 0.0033811 prot_G01625 [chloroplast] + 0.0254748 prot_G01672 [chloroplast] + 0.0144323 prot_P56761 [chloroplast] + 0.00342562 prot_P56779 [chloroplast] + 0.00150243 prot_P56781 [chloroplast] + 0.0025454 prot_P56782 [chloroplast] + 0.00239724 prot_P56790 [chloroplast] + 0.00163125 prot_P60129 [chloroplast] + 0.00139477 prot_P61839 [chloroplast] + 0.00161446 prot_P62095 [chloroplast] + 0.00152104 prot_P62100 [chloroplast] + 0.00138054 prot_P62109 [chloroplast] + 0.00172321 prot_P62113 [chloroplast] → O2, oxygen [chloroplast] + 4 H+, proton [thylakoidLumen] + 2 Plastoquinol-9 [chloroplast]
   Genes: ATws_4_CG10400 and ATws_4_CG10710 and ATws_4_CG10830 and ATws_4_CG11260 and AtCg00070 and AtCg00080 and AtCg00220 and AtCg00270 and AtCg00300 and AtCg00550 and AtCg00560 and AtCg00570 and AtCg00580 and AtCg00690 and AtCg00700 and ATws_4_1G15590 and ATws_4_1G43070 and ATws_4_1G60760 and ATws_4_1G71530 and ATws_4_2G14110 and ATws_4_2G29430 and ATws_4_3G30190 and ATws_4_4G28450 and ATws_4_5G64980

599. photosystem II (PSII_h_EXP_20), EC 1.10.3.9
   2 H2O, water [chloroplast] + 4 H+, proton [chloroplast] + 4 Photon [chloroplast] + 2 Plastoquinone-9 [chloroplast] + 0.00851752 prot_G00051 [chloroplast] + 0.00847227 prot_G00218 [chloroplast] + 0.0043989 prot_G00343 [chloroplast] + 0.00585607 prot_G00358 [chloroplast] + 0.00354605 prot_G00440 [chloroplast] + 0.00411388 prot_G00501 [chloroplast] + 0.00334461 prot_G00683 [chloroplast] + 0.00721216 prot_G00953 [chloroplast] + 0.0106338 prot_G01359 [chloroplast] + 0.0118793 prot_G01575 [chloroplast] + 0.0033811 prot_G01577 [chloroplast] + 0.0170967 prot_G01602 [chloroplast] + 0.0254748 prot_G01672 [chloroplast] + 0.0144323 prot_P56761 [chloroplast] + 0.00342562 prot_P56779 [chloroplast] + 0.00150243 prot_P56781 [chloroplast] + 0.0025454 prot_P56782 [chloroplast] + 0.00239724 prot_P56790 [chloroplast] + 0.00163125 prot_P60129 [chloroplast] + 0.00139477 prot_P61839 [chloroplast] + 0.00161446 prot_P62095 [chloroplast] + 0.00152104 prot_P62100 [chloroplast] + 0.00138054 prot_P62109 [chloroplast] + 0.00172321 prot_P62113 [chloroplast] → O2, oxygen [chloroplast] + 4 H+, proton [thylakoidLumen] + 2 Plastoquinol-9 [chloroplast]
   Genes: ATws_4_CG10180 and ATws_4_CG10400 and ATws_4_CG10720 and ATws_4_CG10820 and AtCg00070 and AtCg00080 and AtCg00220 and AtCg00270 and AtCg00300 and AtCg00550 and AtCg00560 and AtCg00570 and AtCg00580 and AtCg00690 and AtCg00700 and ATws_4_1G15590 and ATws_4_1G43070 and ATws_4_1G60760 and ATws_4_1G71530 and ATws_4_2G14110 and ATws_4_2G29430 and ATws_4_3G30190 and ATws_4_4G28450 and ATws_4_5G64980

600. photosystem II (PSII_h_EXP_200), EC 1.10.3.9
   2 H2O, water [chloroplast] + 4 H+, proton [chloroplast] + 4 Photon [chloroplast] + 2 Plastoquinone-9 [chloroplast] + 0.00851752 prot_G00051 [chloroplast] + 0.00847227 prot_G00218 [chloroplast] + 0.0043989 prot_G00343 [chloroplast] + 0.00585607 prot_G00358 [chloroplast] + 0.00354605 prot_G00440 [chloroplast] + 0.00411388 prot_G00501 [chloroplast] + 0.00334461 prot_G00683 [chloroplast] + 0.0105954 prot_G00802 [chloroplast] + 0.00721216 prot_G00953 [chloroplast] + 0.0118793 prot_G01554 [chloroplast] + 0.0170967 prot_G01588 [chloroplast] + 0.0033811 prot_G01625 [chloroplast] + 0.0254748 prot_G01667 [chloroplast] + 0.0144323 prot_P56761 [chloroplast] + 0.00342562 prot_P56779 [chloroplast] + 0.00150243 prot_P56781 [chloroplast] + 0.0025454 prot_P56782 [chloroplast] + 0.00239724 prot_P56790 [chloroplast] + 0.00163125 prot_P60129 [chloroplast] + 0.00139477 prot_P61839 [chloroplast] + 0.00161446 prot_P62095 [chloroplast] + 0.00152104 prot_P62100 [chloroplast] + 0.00138054 prot_P62109 [chloroplast] + 0.00172321 prot_P62113 [chloroplast] → O2, oxygen [chloroplast] + 4 H+, proton [thylakoidLumen] + 2 Plastoquinol-9 [chloroplast]
   Genes: ATws_4_CG10110 and ATws_4_CG10290 and ATws_4_CG10590 and ATws_4_CG10830 and AtCg00070 and AtCg00080 and AtCg00220 and AtCg00270 and AtCg00300 and AtCg00550 and AtCg00560 and AtCg00570 and AtCg00580 and AtCg00690 and AtCg00700 and ATws_4_1G15590 and ATws_4_1G43070 and ATws_4_1G60760 and ATws_4_1G71530 and ATws_4_2G14110 and ATws_4_2G29430 and ATws_4_3G30190 and ATws_4_3G46140 and ATws_4_4G28450

601. photosystem II (PSII_h_EXP_201), EC 1.10.3.9
   2 H2O, water [chloroplast] + 4 H+, proton [chloroplast] + 4 Photon [chloroplast] + 2 Plastoquinone-9 [chloroplast] + 0.00851752 prot_G00051 [chloroplast] + 0.00847227 prot_G00218 [chloroplast] + 0.0043989 prot_G00343 [chloroplast] + 0.00585607 prot_G00358 [chloroplast] + 0.00354605 prot_G00440 [chloroplast] + 0.00411388 prot_G00501 [chloroplast] + 0.00334461 prot_G00683 [chloroplast] + 0.0105954 prot_G00802 [chloroplast] + 0.00721216 prot_G00953 [chloroplast] + 0.0254748 prot_G01565 [chloroplast] + 0.0033811 prot_G01577 [chloroplast] + 0.0170967 prot_G01602 [chloroplast] + 0.0118793 prot_G01611 [chloroplast] + 0.0144323 prot_P56761 [chloroplast] + 0.00342562 prot_P56779 [chloroplast] + 0.00150243 prot_P56781 [chloroplast] + 0.0025454 prot_P56782 [chloroplast] + 0.00239724 prot_P56790 [chloroplast] + 0.00163125 prot_P60129 [chloroplast] + 0.00139477 prot_P61839 [chloroplast] + 0.00161446 prot_P62095 [chloroplast] + 0.00152104 prot_P62100 [chloroplast] + 0.00138054 prot_P62109 [chloroplast] + 0.00172321 prot_P62113 [chloroplast] → O2, oxygen [chloroplast] + 4 H+, proton [thylakoidLumen] + 2 Plastoquinol-9 [chloroplast]
   Genes: ATws_4_CG10030 and ATws_4_CG10240 and ATws_4_CG10720 and ATws_4_CG10820 and AtCg00070 and AtCg00080 and AtCg00220 and AtCg00270 and AtCg00300 and AtCg00550 and AtCg00560 and AtCg00570 and AtCg00580 and AtCg00690 and AtCg00700 and ATws_4_1G15590 and ATws_4_1G43070 and ATws_4_1G60760 and ATws_4_1G71530 and ATws_4_2G14110 and ATws_4_2G29430 and ATws_4_3G30190 and ATws_4_3G46140 and ATws_4_4G28450